Nicotinate and nicotinamide metabolism in Intestinimonas butyriciproducens
Subsystem of 1297617.0 (lanl/friendlyNets), a genome-scale metabolic model of Intestinimonas butyriciproducens. It holds 11 reactions and 10 genes.
The model file names no subsystems; reactions are grouped by the subsystem or pathway that their identifiers have in BiGG, VMH, KEGG or MetaCyc, so a group may be only a fragment of its pathway.

1. Nicotinamide ribonucleotide phosphohydrolase (rxn01670_c0), EC 3.1.3.5
   Nicotinamide ribonucleotide + H2O => N-Ribosylnicotinamide + Phosphate  (cytosol)
   Genes: SRB521_RS09455 or SRB521_RS13840 or SRB521_RS13835

2. N-Ribosylnicotinamide:orthophosphate ribosyltransferase (rxn01646_c0), EC 2.4.2.1
   Phosphate + N-Ribosylnicotinamide <=> Nicotinamide + H+ + Ribose 1-phosphate  (cytosol)
   Genes: SRB521_RS01440

3. Nicotinate D-ribonucleoside:orthophosphate ribosyltransferase (rxn01647_c0), EC 2.4.2.1
   Phosphate + Nicotinate D-ribonucleoside <=> H+ + Niacin + Ribose 1-phosphate  (cytosol)
   Genes: SRB521_RS01440

4. nicotinic acid mononucleotide pyrophosphorylase (rxn08981_c0), EC 2.4.2.11, 6.3.4.21
   Niacin + H2O + ATP + PRPP => ADP + Phosphate + PPi + H+ + Nicotinate ribonucleotide  (cytosol)
   Genes: SRB521_RS03990

5. Nicotinate D-ribonucleotide phosphohydrolase (rxn02400_c0), EC 3.1.3.5
   Nicotinate ribonucleotide + H2O => Nicotinate D-ribonucleoside + Phosphate  (cytosol)
   Genes: SRB521_RS05385 or SRB521_RS09455 or SRB521_RS13840 or SRB521_RS13835

6. Nicotinamide-D-ribonucleotide amidohydrolase (rxn01669_c0), EC 3.5.1.42
   H2O + Nicotinamide ribonucleotide <=> NH3 + Nicotinate ribonucleotide  (cytosol)
   Genes: SRB521_RS01170

7. ATP:nicotinamide-nucleotide adenylyltransferase (rxn02155_c0), EC 2.7.7.1, 2.7.7.18
   ATP + Nicotinate ribonucleotide <=> Deamido-NAD + PPi  (cytosol)
   Genes: yqeK

8. deamido-NAD+:ammonia ligase (AMP-forming) (rxn00138_c0), EC 6.3.1.5, 6.3.5.1
   ATP + NH3 + Deamido-NAD => NAD + PPi + AMP + 2 H+  (cytosol)
   Genes: SRB521_RS13165

9. Nicotinate D-ribonucleotide:diphosphate phosphoribosyltransferase (rxn01265_c0), EC 2.4.2.11
   PPi + Nicotinate ribonucleotide <=> PRPP + Niacin  (cytosol)
   Genes: SRB521_RS03990

10. ATP:nicotinamide-nucleotide adenylyltransferase (rxn00105_c0), EC 2.7.7.1, 2.7.7.18
   ATP + Nicotinamide ribonucleotide => NAD + PPi  (cytosol)
   Genes: yqeK

11. ATP:NAD+ 2'-phosphotransferase (rxn00077_c0), EC 2.7.1.23
   ATP + NAD => NADP + ADP + H+  (cytosol)
   Genes: SRB521_RS08095